One subsystem of AGORA2 Enterococcus faecalis B653, a genome-scale metabolic model of Enterococcus faecalis B653, version 2.01: 4 reactions and 3 genes.

1. Glyoxylate Oxidase
   glyoxylate + H2O + NAD+ => 2 H+ + NADH + oxalate(2-)  (cytosol)
   Genes: WOQ_RS16845
   MetaNetX MNXR100304

2. Phosphoglycolate Phosphatase, EC 3.1.3.18
   2-phosphonatoglycolate(3-) + H2O => glycolate + phosphate  (cytosol)
   Genes: WOQ_RS14560
   MetaNetX MNXR4193

3. tartronate semialdehyde reductase irreversible
   2-Hydroxy-3-oxopropanoate + H+ + NADH => D-glycerate + NAD+  (cytosol)
   Genes: WOQ_RS14405

4. tartronate semialdehyde reductase, NADP, EC 1.1.1.60
   2-Hydroxy-3-oxopropanoate + H+ + NADPH <=> D-glycerate + NADP+  (cytosol)
   Genes: WOQ_RS14405
   MetaNetX MNXR6034

Subsystem: Glyoxylate and dicarboxylate metabolism